Tyrosine, Tryptophan, and Phenylalanine Metabolism in Campylobacter fetus subsp fetus RC11
Subsystem of EMBL GEMs Campylobacter fetus subsp fetus RC11, a genome-scale metabolic model of Campylobacter fetus subsp fetus RC11. It holds 23 reactions and 19 genes.
The model file names no subsystems; reactions are grouped by the subsystem or pathway that their identifiers have in BiGG, VMH, KEGG or MetaCyc, so a group may be only a fragment of its pathway.

1. 3-deoxy-D-arabino-heptulosonate 7-phosphate synthetase (DDPA), EC 2.5.1.54
   D-Erythrose 4-phosphate + H2O + Phosphoenolpyruvate → 2-Dehydro-3-deoxy-D-arabino-heptonate 7-phosphate + Phosphate  (cytosol)
   Genes: WP_075531693.1

2. 3-dehydroquinate synthase (DHQS), EC 4.2.3.4
   2-Dehydro-3-deoxy-D-arabino-heptonate 7-phosphate → 3-Dehydroquinate + Phosphate  (cytosol)
   Genes: WP_075531960.1

3. 3-dehydroquinate dehydratase, irreversible (DHQTi), EC 4.2.1.10
   3-Dehydroquinate → 3-Dehydroshikimate + H2O  (cytosol)
   Genes: WP_075494049.1

4. Shikimate dehydrogenase (SHK3Dr), EC 1.1.1.282
   3-Dehydroshikimate + H+ + NADPH ⇌ NADP+ + Shikimate  (cytosol)
   Genes: WP_075531440.1

5. Shikimate kinase (SHKK), EC 2.7.1.71
   ATP + Shikimate → ADP + H+ + Shikimate 5-phosphate  (cytosol)
   Genes: WP_075531420.1

6. 3-phosphoshikimate 1-carboxyvinyltransferase (PSCVT), EC 2.5.1.19
   Phosphoenolpyruvate + Shikimate 5-phosphate ⇌ 5-O-(1-Carboxyvinyl)-3-phosphoshikimate + Phosphate  (cytosol)
   Genes: WP_075531876.1

7. Chorismate synthase (CHORS), EC 4.2.3.5
   5-O-(1-Carboxyvinyl)-3-phosphoshikimate → Chorismate + Phosphate  (cytosol)
   Genes: WP_075531243.1

8. Anthranilate synthase (ANS), EC 4.1.3.27
   Chorismate + L-Glutamine → Anthranilate + L-Glutamate + H+ + Pyruvate  (cytosol)
   Genes: WP_075531370.1 or WP_075531405.1

9. Anthranilate phosphoribosyltransferase (ANPRT), EC 2.4.2.18
   Anthranilate + 5-Phospho-alpha-D-ribose 1-diphosphate → Diphosphate + N-(5-Phospho-D-ribosyl)anthranilate  (cytosol)
   Genes: WP_075531370.1 or WP_075531405.1

10. Phosphoribosylanthranilate isomerase (irreversible) (PRAIi), EC 5.3.1.24
   N-(5-Phospho-D-ribosyl)anthranilate → 1-(2-Carboxyphenylamino)-1-deoxy-D-ribulose 5-phosphate  (cytosol)
   Genes: WP_075531369.1

11. Indole-3-glycerol-phosphate synthase (IGPS), EC 4.1.1.48
   1-(2-Carboxyphenylamino)-1-deoxy-D-ribulose 5-phosphate + H+ → C'-(3-Indolyl)-glycerol 3-phosphate + CO2 + H2O  (cytosol)
   Genes: WP_075494431.1 or WP_075531369.1

12. Tryptophan synthase (indoleglycerol phosphate) (TRPS1), EC 4.2.1.20
   C'-(3-Indolyl)-glycerol 3-phosphate + L-Serine → Glyceraldehyde 3-phosphate + H2O + L-Tryptophan  (cytosol)
   Genes: WP_075493644.1 and WP_075493646.1

13. Tryptophan synthase (indoleglycerol phosphate) (TRPS3), EC 4.2.1.20
   C'-(3-Indolyl)-glycerol 3-phosphate → Glyceraldehyde 3-phosphate + Indole  (cytosol)
   Genes: WP_075493646.1

14. Tryptophan synthase (indole) (TRPS2), EC 4.2.1.20
   Indole + L-Serine → H2O + L-Tryptophan  (cytosol)
   Genes: WP_075493644.1

15. Phenylalanine transaminase (PHETA1), EC 2.6.1.9
   2-Oxoglutarate + L-Phenylalanine ⇌ L-Glutamate + Phenylpyruvate  (cytosol)
   Genes: WP_075493689.1 or WP_075494636.1 or WP_075531341.1 or WP_075531426.1

16. Tyrosine transaminase (TYRTA), EC 2.6.1.1, 2.6.1.5, 2.6.1.57
   2-Oxoglutarate + L-Tyrosine ⇌ 3-(4-Hydroxyphenyl)pyruvate + L-Glutamate  (cytosol)
   Genes: WP_075493689.1 or WP_075494636.1 or WP_075531426.1

17. Indolepyruvate ferredoxin oxidoreductase (hydroxyphenylpyvurate) (IOR3b)
   3-(4-Hydroxyphenyl)pyruvate + CoA + Ferredoxin (oxidized form 4:2) ⇌ CO2 + H+ + 4 Hydroxyphenylacetyl CoA C29H42N7O18P3S + Ferredoxin (reduced form 4:2)  (cytosol)

18. Indolepyruvate ferredoxin oxidoreductase (phenylpyvurate) (IOR2b)
   CoA + Phenylpyruvate + Ferredoxin (oxidized form 4:2) ⇌ CO2 + H+ + Phenylacetyl-CoA + Ferredoxin (reduced form 4:2)  (cytosol)

19. Indolepyruvate ferredoxin oxidoreductase (IORb)
   CoA + Indolepyruvate + Ferredoxin (oxidized form 4:2) ⇌ CO2 + H+ + Ferredoxin (reduced form 4:2) + S-2-(indol-3-yl)acetyl-CoA  (cytosol)

20. Chorismate mutase (CHORM), EC 5.4.99.5
   Chorismate → Prephenate  (cytosol)
   Genes: WP_075531364.1

21. Prephenate dehydrogenase (PPND), EC 1.3.1.12
   NAD+ + Prephenate → 3-(4-Hydroxyphenyl)pyruvate + CO2 + NADH  (cytosol)
   Genes: WP_075531471.1

22. Prephenate dehydratase (PPNDH), EC 4.2.1.91
   H+ + Prephenate → CO2 + H2O + Phenylpyruvate  (cytosol)
   Genes: WP_075531364.1

23. Indole 3 pyruvate decarboxylase (INDPYRD), EC 4.1.1.74
   H+ + Indolepyruvate ⇌ CO2 + Indole 3 acetaldehyde  (cytosol)